One subsystem of Rhodosporidium toruloides-GEM_v1.3.0 (ranaabarghout/kinGEMs), a genome-scale metabolic model of Rhodotorula toruloides NP11: 4 reactions and 1 gene.
The model file names no subsystems; reactions are grouped by the subsystem or pathway that their identifiers have in BiGG, VMH, KEGG or MetaCyc, so a group may be only a fragment of its pathway.

1. ribonucleoside-triphosphate reductase (ATP)
   ATP + TRX1 -> dATP + H2O + TRX1 disulphide  (cytoplasm)
   Genes: RHTO_03771
   Note: Included by getModelFromHomology

2. ribonucleoside-triphosphate reductase (CTP)
   CTP + TRX1 -> dCTP + H2O + TRX1 disulphide  (cytoplasm)
   Genes: RHTO_03771
   Note: Included by getModelFromHomology

3. ribonucleoside-triphosphate reductase (GTP)
   GTP + TRX1 -> dGTP + H2O + TRX1 disulphide  (cytoplasm)
   Genes: RHTO_03771
   Note: Included by getModelFromHomology

4. ribonucleoside-triphosphate reductase (UTP)
   UTP + TRX1 -> dUTP + H2O + TRX1 disulphide  (cytoplasm)
   Genes: RHTO_03771
   Note: Included by getModelFromHomology

Subsystem: Nucleotide Salvage Pathway